One subsystem of reduced_model_S5 (LewisLabUCSD/iCHO3K), a genome-scale metabolic model of an organism or community that the file does not name: 1426 reactions and 129 genes (part 6 of 7).

reaction | equation | compartment | EC | gene rule | PMID
acyl-CoA oxidase (n-C24:0) | o2 + Lignoceroyl coenzyme A → hydrogen peroxide + (2e)-tetracosenoyl-coa | peroxisome | - | Acox1 | -
3-hydroxyacyl-CoA dehydratase (n-C24:0) | h2o + (2e)-tetracosenoyl-coa ⇌ 3-hydroxytetracosanoyl-coa | peroxisome | - | Hsd17b4 or Ehhadh | -
3-hydroxyacyl-CoA dehydrogenase (n-C24:0) | NAD+ + 3-hydroxytetracosanoyl-coa → H+ + NADH + 3-oxotetracosanoyl-coa | peroxisome | - | Hsd17b4 or Ehhadh | -
acetyl-CoA C-acyltransferase (n-C24:0) | CoA + 3-oxotetracosanoyl-coa → acetyl-coa + docosanoyl coenzyme a | peroxisome | - | LOC100754813 or LOC100753943 | -
peroxisomal acyl-CoA thioesterase (C24:0) | h2o + Lignoceroyl coenzyme A → H+ + CoA + lignocerate; tetracosanoic acid | peroxisome | - | LOC100761464 or LOC100772859 or LOC100773723 or LOC100753522 or LOC100773433 or Baat | -
fatty-acid--CoA ligase (n-C24:0) | CoA + atp c10h12n5o13p3 + lignocerate; tetracosanoic acid → diphosphate + amp c10h12n5o7p + Lignoceroyl coenzyme A | peroxisome | - | Acsf3 or Slc27a1 or Acsbg2 or LOC100773414 or Slc27a2 or Slc27a3 or Slc27a4 or Slc27a5 or Slc27a6 | -
acyl-coenzyme A thioesterase (n-C18:1CoA) | h2o + 9-octadecenoyl-coa; cis-9-octadecenoyl-coa → H+ + CoA + octadecenoate (n-c18:1) | cytosol | - | Acot7 or Acot11 or Acot13 or Acot12 or Them4 | -
C181 fatty acid activation | atp c10h12n5o13p3 + CoA + octadecenoate (n-c18:1) → amp c10h12n5o7p + diphosphate + octadecenoyl-coa (n-c18:1coa) | cytosol | - | Acsl1 or Acsl3 or Acsbg1 or Acsl4 or Acsl6 or LOC100772169 or Acsbg2 or Acsl5 or LOC100773414 or Slc27a3 | -
mitochondrial acyl-CoA thioesterase (C18:1) | h2o + 9-octadecenoyl-coa; cis-9-octadecenoyl-coa → CoA + H+ + octadecenoate (n-c18:1); cis-9-octadecenoate | mitochondrion | - | Acot7 or Acot11 or Acot13 or Them4 or Them5 | -
Beta oxidation of fatty acid | c8:1fatty acyl-carnitine, derived from c18:4 [peroxisome] → c8:1fatty acyl-carnitine, derived from c18:4 [cytosol] | several | - | - | -
Beta oxidation of fatty acid | c8:1fatty acyl-carnitine, derived from c18:4 [cytosol] → c8:1fatty acyl-carnitine, derived from c18:4 [mitochondrion] | several | - | Slc25a20 | -
carnitine O-acetyltransferase, endolasmic reticulum | acetyl-coa + l-carnitine ⇌ CoA + o acetylcarnitine c9h17no4 | endoplasmic reticulum | 2.3.1.7 | Crat | -
carnitine O-aceyltransferase, mitochondrial | CoA + o acetylcarnitine c9h17no4 → acetyl-coa + l-carnitine | mitochondrion | 2.3.1.7 | Crat | -
2,6 dimethylheptanoyl crn transport | 2,6 dimethylheptanoyl carnitine [cytosol] → 2,6 dimethylheptanoyl carnitine [mitochondrion] | several | - | Slc25a20 | -
carnitine fatty-acyl transferase (2,6 dimethylheptanoly carnitine) | CoA + 2,6 dimethylheptanoyl carnitine → l-carnitine + 2,6 dimethylheptanoyl-coa | mitochondrion | - | Cpt2 | -
Absorption Or Uptake of 13-Docosenoic Acid into Cells | atp c10h12n5o13p3 [cytosol] + CoA [cytosol] + 13z)-13-docosenoic acid [extracellular space] → amp c10h12n5o7p [cytosol] + diphosphate [cytosol] + Docosenoyl-CoA [cytosol] | several | - | Slc27a1 or Slc27a2 or Slc27a3 or Slc27a4 or Slc27a5 or Slc27a6 | -
fatty-acid--CoA ligase (n-C18:12) | CoA + atp c10h12n5o13p3 + trans-vaccenate → diphosphate + amp c10h12n5o7p + cis-vaccenoyl CoA | peroxisome | - | Acsl1 or Acsl3 or Acsl4 or Acsl5 or Acsl6 or Acsbg1 or Acsbg2 or LOC100773414 | -
Acyl Coenzyme A Oxidase | o2 + cis-vaccenoyl CoA → hydrogen peroxide + (2E,9Z)-octadecadienoyl-CoA(4-) | peroxisome | - | Acox3 or Acox1 | -
fatty-acid--CoA ligase (n-C20:4) | CoA + atp c10h12n5o13p3 + arachidonic acid → diphosphate + amp c10h12n5o7p + c20:4-coa | peroxisome | - | Acsl1 or Acsl5 or Acsl6 | -
fatty-acid--CoA ligase (n-C20:5) | CoA + atp c10h12n5o13p3 + 5,8,11,14,17-eicosapentenoic acid → diphosphate + amp c10h12n5o7p + timnodonyl coenzyme a | peroxisome | - | Acsl1 or Acsl3 or Acsl4 or Acsl6 or Acsbg1 or Acsbg2 or LOC100773414 | -
fatty-acid--CoA ligase | atp c10h12n5o13p3 + CoA + phytanic acid → amp c10h12n5o7p + diphosphate + phytanoyl-coa(4-) | cytosol | 6.2.1.24 | Slc27a2 or Acsl1 | -
fatty-acid--CoA ligase (n-C22:6) | CoA + atp c10h12n5o13p3 + cervonic acid, c22:6 n-3 → diphosphate + amp c10h12n5o7p + cervonyl coenzyme a | peroxisome | - | Acsl3 or Acsl1 | -
fatty-acid--CoA ligase (butanoate), mitochondrial | CoA + atp c10h12n5o13p3 + butyrate (n-c4:0) → amp c10h12n5o7p + diphosphate + butanoyl-coa | mitochondrion | 6.2.1.2 | Acss3 or LOC100767739 or LOC100767354 or Acsm3 | -
Beta oxidation of long chain fatty acid (odd chain) | h2o + CoA + NAD+ + FAD + c13:0 fatty acyl-coa → acetyl-coa + H+ + NADH + FADH2 + c11:0 fatty acyl-coa | mitochondrion | - | (Acadl or Acadm) and (Echs1 or Hadh) and Hadha and (Acaa2 or Hadhb) | -
Beta oxidation of long chain fatty acid (odd chain) | h2o + CoA + NAD+ + FAD + c11:0 fatty acyl-coa → acetyl-coa + H+ + NADH + FADH2 + c9:0 fatty acyl-coa | mitochondrion | - | (Acadl or Acadm) and (Echs1 or Hadh or Hadha) and (Acaa2 or Hadhb) | -
Beta oxidation of long chain fatty acid (odd chain) | h2o + CoA + NAD+ + FAD + c9:0 fatty acyl-coa → acetyl-coa + H+ + NADH + FADH2 + c7:0 fatty acyl-coa | mitochondrion | - | Acadm and Echs1 and Hadh and Acaa2 | -
Beta oxidation of long chain fatty acid (odd chain) | h2o + CoA + NAD+ + FAD + c7:0 fatty acyl-coa → acetyl-coa + H+ + NADH + FADH2 + c5:0 fatty acyl-coa | mitochondrion | - | Acadm and Echs1 and Hadh and Acaa2 | -
Beta oxidation of long chain fatty acid (odd chain) | h2o + CoA + NAD+ + FAD + c5:0 fatty acyl-coa → acetyl-coa + H+ + NADH + FADH2 + propanoyl-coa | mitochondrion | - | (Acads or Acadm or Acadsb or Acadl) and Hadha and Hadhb | -
Fatty Acid Activation (C16Dc), Endoplasmatic Reticulum | CoA + atp c10h12n5o13p3 + hexadecanediocacid → amp c10h12n5o7p + diphosphate + hexadecanedioyl coenzyme a | endoplasmic reticulum | - | Acsl5 | -
Transport of Hexadecanedioyl Coa | hexadecanedioyl coenzyme a [endoplasmic reticulum] → hexadecanedioyl coenzyme a [peroxisome] | several | - | Dbi | -
Fatty Acid Beta Oxidation (C16Dc->C14Dc), Peroxisomal | h2o + o2 + CoA + NAD+ + hexadecanedioyl coenzyme a → hydrogen peroxide + H+ + acetyl-coa + NADH + tetradecanedioyl coenzyme a | peroxisome | - | Acox1 and Ehhadh and Hsd17b4 and LOC100754813 | -
Fatty Acid Beta Oxidation (C14Dc->C12Dc), Peroxisomal | h2o + o2 + CoA + NAD+ + tetradecanedioyl coenzyme a → hydrogen peroxide + H+ + acetyl-coa + NADH + dodecanedioyl coenzyme a | peroxisome | - | Acox1 and Ehhadh and Hsd17b4 and LOC100754813 | -
Fatty Acid Beta Oxidation (C12Dc->C10Dc), Peroxisomal | h2o + o2 + CoA + NAD+ + dodecanedioyl coenzyme a → hydrogen peroxide + H+ + acetyl-coa + NADH + sebacoyl coenzyme a | peroxisome | - | Acox1 and Ehhadh and Hsd17b4 and LOC100754813 | -
Formation of 3-Hydroxy-Sebacoyl Coa | h2o + o2 + sebacoyl coenzyme a → hydrogen peroxide + 3-hydroxy-sebacoyl coenzyme a | peroxisome | - | (Acox1 and Ech1) or (Acox1 and Ehhadh) | -
Formation of 3-Hydroxy-Sebacic Acid | h2o + 3-hydroxy-sebacoyl coenzyme a → H+ + CoA + 3-Hydroxydecanedioic acid | peroxisome | - | - | -
Fatty Acid Beta Oxidation (C10Dc->C8Dc) | h2o + o2 + CoA + NAD+ + sebacoyl coenzyme a → hydrogen peroxide + H+ + acetyl-coa + NADH + suberyl-coa; octadioyl-coa | peroxisome | - | Acox1 and Ehhadh and Hsd17b4 and LOC100754813 | -
Formation of 3-Hydoxy-Suberyl Coa | h2o + o2 + suberyl-coa; octadioyl-coa → hydrogen peroxide + (S)-3-hydroxyoctanedioyl-CoA(5−) | peroxisome | - | (Acox1 and Ech1) or (Acox1 and Ehhadh) | -
Formation of 3-Hydoxy-Suberic Acid | h2o + (S)-3-hydroxyoctanedioyl-CoA(5−) → H+ + CoA + 3-Hydroxysuberic acid | peroxisome | - | - | -
Fatty Acid Beta Oxidation (C8Dc->C6Dc), Peroxisomal | h2o + o2 + CoA + NAD+ + suberyl-coa; octadioyl-coa → hydrogen peroxide + H+ + acetyl-coa + NADH + adipoyl-coa; 5-carboxypentanoyl-coa | peroxisome | - | Acox1 and Ehhadh and Hsd17b4 and LOC100754813 | -
Formation of 3-Hydroxy-Adipoyl Coa | h2o + o2 + adipoyl-coa; 5-carboxypentanoyl-coa → hydrogen peroxide + 3-hydroxy-adipoyl coenzyme a | peroxisome | - | (Acox1 and Ech1) or (Acox1 and Ehhadh) | -
Formation of 3-Hydroxy-Adipate | h2o + 3-hydroxy-adipoyl coenzyme a → H+ + CoA + 3-Hydroxy-Adipate | peroxisome | - | - | -
Beta oxidation of long chain fatty acid | h2o + o2 + CoA + NAD+ + tetracosatetraenoyl coenzyme a → hydrogen peroxide + H+ + acetyl-coa + NADH + adrenyl coenzyme a | peroxisome | - | Acox1 and (Hsd17b4 or Ehhadh) and (Scp2 or LOC100753943 or LOC100754813) | -
Beta oxidation of long chain fatty acid | h2o + o2 + CoA + NAD+ + tetracosapentaenoyl coenzyme a, n-3 → hydrogen peroxide + H+ + acetyl-coa + NADH + clupanodonyl coa | peroxisome | - | Acox1 and (Hsd17b4 or Ehhadh) and (Scp2 or LOC100753943 or LOC100754813) | -
acyl-CoA dehydrogenase (n-3,C22:5) | clupanodonyl coa + FAD → FADH2 + 2-trans-7,10,13,16,19-all-cis-docosahexaenoyl-coa | peroxisome | - | Acox1 | -
3-hydroxyacyl-CoA dehydratase (n-3,C22:5) | h2o + 2-trans-7,10,13,16,19-all-cis-docosahexaenoyl-coa ⇌ 3(s)-hydroxy-docosa-7,10,13,16,19-all-cis-pentaenoyl-coa | peroxisome | - | Hsd17b4 or Ehhadh | -
3-hydroxyacyl-CoA dehydrogenase (n-3,C22:5) | NAD+ + 3(s)-hydroxy-docosa-7,10,13,16,19-all-cis-pentaenoyl-coa → H+ + NADH + 3-oxo-docosa-7,10,13,16,19-all-cis-pentaenoyl-coa | peroxisome | - | Hsd17b4 or Ehhadh | -
acetyl-CoA C-acyltransferase (n-3,C22:5) | CoA + 3-oxo-docosa-7,10,13,16,19-all-cis-pentaenoyl-coa → acetyl-coa + timnodonyl coenzyme a | peroxisome | - | LOC100754813 or LOC100753943 | -
fatty acyl-CoA desaturase (n-C22:5CoA -> n-C22:6CoA) | o2 + H+ + NADH + clupanodonyl coa → 2 h2o + NAD+ + cervonyl coenzyme a | peroxisome | - | Fads2 or Fads3 | -
Beta oxidation of long chain fatty acid | h2o + o2 + CoA + NAD+ + tetracosapentaenoyl coenzyme a, n-6 → hydrogen peroxide + H+ + acetyl-coa + NADH + docosa-4,7,10,13,16-pentaenoyl coenzyme a | peroxisome | - | Acox1 and (Hsd17b4 or Ehhadh) and (Scp2 or LOC100753943 or LOC100754813) | -
Beta oxidation of long chain fatty acid | h2o + o2 + CoA + NAD+ + tetracosahexaenoyl coenzyme a → hydrogen peroxide + H+ + acetyl-coa + NADH + cervonyl coenzyme a | peroxisome | - | Acox1 and (Hsd17b4 or Ehhadh) and (Scp2 or LOC100753943 or LOC100754813) | -
Beta oxidation of long chain fatty acid | h2o + o2 + CoA + NAD+ + hexacosanoyl coa n c260coa c47h82n7o17p3s → hydrogen peroxide + H+ + acetyl-coa + NADH + Lignoceroyl coenzyme A | peroxisome | - | Acox1 and (Hsd17b4 or Ehhadh) and (Scp2 or LOC100753943 or LOC100754813) | -
Fatty Acid Omega Oxidation (W-Ohc16->C16Dc) | h2o + 2 NAD+ + omega hydroxy hexadecanoate (n-c16:0) → 2 H+ + 2 NADH + hexadecanediocacid | cytosol | - | (Adh5 and LOC100757658) or Adh7 | -
formyl coa hydrolase | h2o + formyl-coa(4-) → H+ + formate + CoA | cytosol | 3.1.2.10 | - | -
Carboxylic Acid:Coa Ligase (AMP-Forming) | atp c10h12n5o13p3 + CoA + butyrate (n-c4:0) ⇌ amp c10h12n5o7p + diphosphate + butanoyl-coa | cytosol | - | Acsm3 or LOC100767739 or LOC100755162 | -
Prostaglandin-Endoperoxide Synthase | H+ + nadph(-4) + 2 o2 + 5,8,11,14,17-eicosapentenoic acid → h2o + nadp(-3) + pgh3 | nucleus | - | Ptgs2 or Ptgs1 or Tbcb | -
Long-Chain-Fatty-Acid Coenzyme A Ligase | CoA + dodecanoic acid + atp c10h12n5o13p3 ⇌ amp c10h12n5o7p + lauroyl coenzyme a + diphosphate | endoplasmic reticulum | - | Acsl4 or Acsbg1 or Acsl3 or Acsbg2 or Slc27a2 or Acsl1 or Acsl6 or Acsl5 | -
Long-Chain-Fatty-Acid Coenzyme A Ligase | CoA + tridecanoic acid + atp c10h12n5o13p3 ⇌ amp c10h12n5o7p + tridecanoyl coenzyme a + diphosphate | endoplasmic reticulum | - | Acsl4 or Acsbg1 or Acsl3 or Acsbg2 or Slc27a2 or Acsl1 or Acsl6 or Acsl5 | -
Long-Chain-Fatty-Acid Coenzyme A Ligase | CoA + tetradecanoic acid + atp c10h12n5o13p3 ⇌ amp c10h12n5o7p + myristoyl coenzyme a + diphosphate | endoplasmic reticulum | - | Acsl4 or Acsbg1 or Acsl3 or Acsbg2 or Slc27a2 or Acsl1 or Acsl6 or Acsl5 | -
Long-Chain-Fatty-Acid Coenzyme A Ligase | CoA + 5z-tetradecenoic acid + atp c10h12n5o13p3 ⇌ amp c10h12n5o7p + (5Z)-tetradecenoyl-CoA(4-) + diphosphate | endoplasmic reticulum | - | Acsl4 or Acsbg1 or Acsl3 or Acsbg2 or Slc27a2 or Acsl1 or Acsl6 or Acsl5 | -
Long-Chain-Fatty-Acid Coenzyme A Ligase | CoA + 9e-tetradecenoic acid (n-c14:1) + atp c10h12n5o13p3 ⇌ amp c10h12n5o7p + 9e-tetradecenoyl coenzyme a + diphosphate | endoplasmic reticulum | - | Acsl4 or Acsbg1 or Acsl3 or Acsbg2 or Slc27a2 or Acsl1 or Acsl6 or Acsl5 | -
Long-Chain-Fatty-Acid Coenzyme A Ligase | CoA + 7z-tetradecenoic acid + atp c10h12n5o13p3 ⇌ amp c10h12n5o7p + cis-7-tetradecenoyl-CoA + diphosphate | endoplasmic reticulum | - | Acsl4 or Acsbg1 or Acsl3 or Acsbg2 or Slc27a2 or Acsl1 or Acsl6 or Acsl5 | -
Long-Chain-Fatty-Acid Coenzyme A Ligase | CoA + pentadecanoic acid + atp c10h12n5o13p3 ⇌ amp c10h12n5o7p + pentadecanoyl coenzyme a + diphosphate | endoplasmic reticulum | - | Acsl4 or Acsbg1 or Acsl3 or Acsbg2 or Slc27a2 or Acsl1 or Acsl6 or Acsl5 | -
Long-Chain-Fatty-Acid Coenzyme A Ligase | CoA + 7z-hexadecenoic acid + atp c10h12n5o13p3 ⇌ amp c10h12n5o7p + 7z-hexadecenoyl coenzyme a + diphosphate | endoplasmic reticulum | - | Acsl4 or Acsbg1 or Acsl3 or Acsbg2 or Slc27a2 or Acsl1 or Acsl6 or Acsl5 | -
Long-Chain-Fatty-Acid Coenzyme A Ligase | CoA + margaric acid + atp c10h12n5o13p3 ⇌ amp c10h12n5o7p + heptadecanoyl coenzyme a + diphosphate | endoplasmic reticulum | - | Acsl4 or Acsbg1 or Acsl3 or Acsbg2 or Slc27a2 or Acsl1 or Acsl6 or Acsl5 | -
Long-Chain-Fatty-Acid Coenzyme A Ligase | CoA + 10z-heptadecenoic acid + atp c10h12n5o13p3 ⇌ amp c10h12n5o7p + 10z-heptadecenoyl coenzyme a + diphosphate | endoplasmic reticulum | - | Acsl4 or Acsbg1 or Acsl3 or Acsbg2 or Slc27a2 or Acsl1 or Acsl6 or Acsl5 | -
Long-Chain-Fatty-Acid Coenzyme A Ligase | CoA + 9z-heptadecenoic acid + atp c10h12n5o13p3 ⇌ amp c10h12n5o7p + 9z-heptadecenoyl coenzyme a + diphosphate | endoplasmic reticulum | - | Acsl4 or Acsbg1 or Acsl3 or Acsbg2 or Slc27a2 or Acsl1 or Acsl6 or Acsl5 | -
Long-Chain-Fatty-Acid Coenzyme A Ligase | CoA + atp c10h12n5o13p3 + octadecanoate (n-c18:0) ⇌ amp c10h12n5o7p + diphosphate + stearoyl-coa (n-c18:0coa) | endoplasmic reticulum | - | Acsl4 or Acsbg1 or Acsl3 or Acsbg2 or Slc27a2 or Acsl1 or Acsl6 or Acsl5 | -
fatty-acyl-CoA elongase (n-C20:0CoA) | H+ + stearoyl-coa (n-c18:0coa) + malonyl-coa → co2 + CoA + 3-oxoicosanoyl-coa | endoplasmic reticulum | - | Elovl7 or Elovl3 | -
Hydroxysteroid 17-Beta Dehydrogenase 2 (n-C20:0CoA) | H+ + NADPH + 3-oxoicosanoyl-coa ⇌ NADP+ + 3-hydroxyeicosanoyl-coa (4-) | endoplasmic reticulum | - | Hsd17b12 | -
Hydroxy-Acyl-CoA Dehydrogenase (n-C20:0CoA) | 3-hydroxyeicosanoyl-coa (4-) ⇌ h2o + trans-2-icosenoyl-CoA(4-) | endoplasmic reticulum | - | Hacd3 or Hacd2 or Hacd1 or Hacd4 | -
Trans-2,3-Enoyl-CoA Reductase (n-C20:0CoA) | H+ + NADPH + trans-2-icosenoyl-CoA(4-) ⇌ NADP+ + arachidyl coenzyme a | endoplasmic reticulum | - | Tecr or Tecrl | -
fatty-acyl-CoA elongase (n-C22:0CoA) | H+ + arachidyl coenzyme a + malonyl-coa → co2 + CoA + 3-oxodocosanoyl-coa(4-) | endoplasmic reticulum | - | Elovl1 or Elovl7 or Elovl3 | -
Hydroxysteroid 17-Beta Dehydrogenase 2 (n-C22:0CoA) | H+ + NADPH + 3-oxodocosanoyl-coa(4-) ⇌ NADP+ + 3-hydroxydocosanoyl-coa (4-) | endoplasmic reticulum | - | Hsd17b12 | -
Hydroxy-Acyl-CoA Dehydrogenase (n-C22:0CoA) | 3-hydroxydocosanoyl-coa (4-) ⇌ h2o + (2e)-docosenoyl coenzyme a | endoplasmic reticulum | - | Hacd2 or Hacd1 | -
Trans-2,3-Enoyl-CoA Reductase (n-C22:0CoA) | H+ + NADPH + (2e)-docosenoyl coenzyme a ⇌ NADP+ + docosanoyl coenzyme a | endoplasmic reticulum | - | Tecr or Tecrl | -
fatty-acyl-CoA elongase (n-C24:0CoA) | H+ + docosanoyl coenzyme a + malonyl-coa → co2 + CoA + 3-oxotetracosanoyl-coa | endoplasmic reticulum | - | Elovl1 or Elovl7 or Elovl3 | -
Hydroxysteroid 17-Beta Dehydrogenase 2 (n-C24:0CoA) | H+ + NADPH + 3-oxotetracosanoyl-coa ⇌ NADP+ + 3-hydroxytetracosanoyl-coa | endoplasmic reticulum | - | Hsd17b12 | -
Hydroxy-Acyl-CoA Dehydrogenase (n-C24:0CoA) | 3-hydroxytetracosanoyl-coa ⇌ h2o + (2e)-tetracosenoyl-coa | endoplasmic reticulum | - | Hacd2 or Hacd1 | -
Trans-2,3-Enoyl-CoA Reductase (n-C24:0CoA) | H+ + NADPH + (2e)-tetracosenoyl-coa ⇌ NADP+ + Lignoceroyl coenzyme A | endoplasmic reticulum | - | Tecr or Tecrl | -
fatty-acyl-CoA elongase (n-C26:0CoA) | H+ + Lignoceroyl coenzyme A + malonyl-coa → co2 + CoA + 3 oxohexacosyl coa | endoplasmic reticulum | - | Elovl1 | -
Hydroxysteroid 17-Beta Dehydrogenase 2 (n-C26:0CoA) | H+ + NADPH + 3 oxohexacosyl coa ⇌ NADP+ + 3-hydroxyhexacosanoyl coa | endoplasmic reticulum | - | Hsd17b12 | -
Hydroxy-Acyl-CoA Dehydrogenase (n-C26:0CoA) | 3-hydroxyhexacosanoyl coa ⇌ h2o + trans-2,3-dehydrohexacosanoyl-coa | endoplasmic reticulum | - | Hacd2 or Hacd1 | -
Trans-2,3-Enoyl-CoA Reductase (n-C26:0CoA) | 5 H+ + NADPH + trans-2,3-dehydrohexacosanoyl-coa ⇌ NADP+ + hexacosanoyl coa n c260coa c47h82n7o17p3s | endoplasmic reticulum | - | Tecr or Tecrl | -
Long-Chain-Fatty-Acid Coenzyme A Ligase | CoA + Hexacosanoic acid + atp c10h12n5o13p3 ⇌ amp c10h12n5o7p + hexacosanoyl coa n c260coa c47h82n7o17p3s + diphosphate | endoplasmic reticulum | - | Acsl4 or Acsbg1 or Acsl3 or Acsbg2 or Slc27a2 or Acsl1 or Acsl6 or Acsl5 | -
Long-Chain-Fatty-Acid Coenzyme A Ligase | CoA + lignocerate + atp c10h12n5o13p3 ⇌ amp c10h12n5o7p + Lignoceroyl coenzyme A + diphosphate | endoplasmic reticulum | - | Acsl4 or Acsbg1 or Acsl3 or Acsbg2 or Slc27a2 or Acsl1 or Acsl6 or Acsl5 | -
Long-Chain-Fatty-Acid Coenzyme A Ligase | CoA + docosanoic acid + atp c10h12n5o13p3 ⇌ amp c10h12n5o7p + docosanoyl coenzyme a + diphosphate | endoplasmic reticulum | - | Acsl4 or Acsbg1 or Acsl3 or Acsbg2 or Slc27a2 or Acsl1 or Acsl6 or Acsl5 | -
Long-Chain-Fatty-Acid Coenzyme A Ligase | CoA + arachidic acid + atp c10h12n5o13p3 ⇌ amp c10h12n5o7p + arachidyl coenzyme a + diphosphate | endoplasmic reticulum | - | Acsl4 or Acsbg1 or Acsl3 or Acsbg2 or Slc27a2 or Acsl1 or Acsl6 or Acsl5 | -
Trans-2,3-Enoyl-CoA Reductase (n-C18:0CoA) | H+ + NADPH + trans-octadec-2-enoyl-coa ⇌ NADP+ + stearoyl-coa (n-c18:0coa) | endoplasmic reticulum | - | Tecr or Tecrl | -
Long-Chain-Fatty-Acid Coenzyme A Ligase | CoA + elaidic acid + atp c10h12n5o13p3 ⇌ amp c10h12n5o7p + 9e-octadecenoic acid + diphosphate | endoplasmic reticulum | - | Acsl4 or Acsbg1 or Acsl3 or Acsbg2 or Slc27a2 or Acsl1 or Acsl6 or Acsl5 | -
Long-Chain-Fatty-Acid Coenzyme A Ligase | CoA + 13z-octadecenoic acid + atp c10h12n5o13p3 ⇌ amp c10h12n5o7p + 13z-octadecenoyl coenzyme a + diphosphate | endoplasmic reticulum | - | Acsl4 or Acsbg1 or Acsl3 or Acsbg2 or Slc27a2 or Acsl1 or Acsl6 or Acsl5 | -
Long-Chain-Fatty-Acid Coenzyme A Ligase | CoA + vaccenic acid + atp c10h12n5o13p3 ⇌ amp c10h12n5o7p + cis-vaccenoyl CoA + diphosphate | endoplasmic reticulum | - | Acsl4 or Acsbg1 or Acsl3 or Acsbg2 or Slc27a2 or Acsl1 or Acsl6 or Acsl5 | -
Trans-2,3-Enoyl-CoA Reductase (n-C18:1CoA) | H+ + NADPH + (2E,9Z)-octadecadienoyl-CoA(4-) ⇌ NADP+ + cis-vaccenoyl CoA | endoplasmic reticulum | - | Tecr or Tecrl | -
Long-Chain-Fatty-Acid Coenzyme A Ligase | CoA + linoelaidic acid (all trans c18:2) + atp c10h12n5o13p3 ⇌ amp c10h12n5o7p + 6Z,9Z-octadecadienoyl-CoA + diphosphate | endoplasmic reticulum | - | Acsl4 or Acsbg1 or Acsl3 or Acsbg2 or Slc27a2 or Acsl1 or Acsl6 or Acsl5 | -
Long-Chain-Fatty-Acid Coenzyme A Ligase | CoA + nonadecanoic acid + atp c10h12n5o13p3 ⇌ amp c10h12n5o7p + nonadecanoyl coenzyme a + diphosphate | endoplasmic reticulum | - | Acsl4 or Acsbg1 or Acsl3 or Acsbg2 or Slc27a2 or Acsl1 or Acsl6 or Acsl5 | -
Long-Chain-Fatty-Acid Coenzyme A Ligase | CoA + 11-cis-eicosenoate + atp c10h12n5o13p3 ⇌ amp c10h12n5o7p + 11-cis-eicosenoyl-coa + diphosphate | endoplasmic reticulum | - | Acsl4 or Acsbg1 or Acsl3 or Acsbg2 or Slc27a2 or Acsl1 or Acsl6 or Acsl5 | -
RE3225 | H+ + 11-cis-eicosenoyl-coa + malonyl-coa → co2 + CoA + 3-oxo-13cis-docosenoyl-coa | endoplasmic reticulum | - | Elovl1 or Elovl2 or Elovl3 or Elovl4 or Elovl5 or LOC100763438 or Elovl7 | -
RE3230 | H+ + NADPH + 3-oxo-13cis-docosenoyl-coa ⇌ NADP+ + 3(s)-hydroxy-13cis-docosenoyl-coa | endoplasmic reticulum | - | - | -
Hydroxy-Acyl-CoA Dehydrogenase (n-C22:1CoA) | 3(s)-hydroxy-13cis-docosenoyl-coa ⇌ h2o + trans,cis-2,13-docosadienoyl-coa | endoplasmic reticulum | - | Ehhadh | -
RE3232 | H+ + NADPH + trans,cis-2,13-docosadienoyl-coa ⇌ NADP+ + Docosenoyl-CoA | endoplasmic reticulum | - | Tecr | -
fatty-acyl-CoA elongase (n-C24:1CoA) | H+ + Docosenoyl-CoA + malonyl-coa → co2 + CoA + 3-oxo-docosa-7,10,13,16-all-cis-tetraenoyl-coa | endoplasmic reticulum | - | Elovl1 | -
Hydroxysteroid 17-Beta Dehydrogenase 2 (n-C24:1CoA) | H+ + NADPH + 3-oxo-docosa-7,10,13,16-all-cis-tetraenoyl-coa ⇌ NADP+ + (3R,15Z)-3-hydroxytetracosenoyl-CoA(4-) | endoplasmic reticulum | - | Hsd17b12 | -
Hydroxy-Acyl-CoA Dehydrogenase (n-C24:1CoA) | (3R,15Z)-3-hydroxytetracosenoyl-CoA(4-) ⇌ h2o + trans,cis-2,15-tetracosadienoyl-coa | endoplasmic reticulum | - | Hacd3 or Hacd2 or Hacd1 or Hacd4 | -
RE3236 | H+ + NADPH + trans,cis-2,15-tetracosadienoyl-coa ⇌ NADP+ + nervonyl coenzyme a | endoplasmic reticulum | - | Tecr | -
Long-Chain-Fatty-Acid Coenzyme A Ligase | CoA + nervonic acid + atp c10h12n5o13p3 ⇌ amp c10h12n5o7p + nervonyl coenzyme a + diphosphate | endoplasmic reticulum | - | Acsl4 or Acsbg1 or Acsl3 or Acsbg2 or Slc27a2 or Acsl1 or Acsl6 or Acsl5 | -
Long-Chain-Fatty-Acid Coenzyme A Ligase | CoA + 13-docosenoate + atp c10h12n5o13p3 ⇌ amp c10h12n5o7p + Docosenoyl-CoA + diphosphate | endoplasmic reticulum | - | Acsl4 or Acsbg1 or Acsl3 or Acsbg2 or Slc27a2 or Acsl1 or Acsl6 or Acsl5 | -
RE3226 | H+ + Docosenoyl-CoA + malonyl-coa → co2 + CoA + 3-oxo-cis-15-tetracosaenoyl-coa | endoplasmic reticulum | - | Elovl1 or Elovl2 or Elovl3 or Elovl4 or Elovl5 or LOC100763438 or Elovl7 | -
RE3234 | H+ + NADPH + 3-oxo-cis-15-tetracosaenoyl-coa ⇌ NADP+ + 3(s)-hydroxy-cis-15-tetracosaenoyl-coa | endoplasmic reticulum | - | - | -
Hydroxy-Acyl-CoA Dehydrogenase (n-C22:4CoA) | 3(s)-hydroxy-cis-15-tetracosaenoyl-coa ⇌ h2o + 2e,7z,10z,13z,16z-docosapentaenoyl-coa | endoplasmic reticulum | - | Hacd3 or Hacd2 or Hacd1 or Hacd4 | -
RE3153R | 3(s)-hydroxy-docosa-7,10,13,16-all-cis-tetraenoyl-coa ⇌ h2o + 2e,7z,10z,13z,16z-docosapentaenoyl-coa | endoplasmic reticulum | - | Ehhadh | -
Trans-2,3-Enoyl-CoA Reductase (n-C22:4CoA) | H+ + NADPH + 2e,7z,10z,13z,16z-docosapentaenoyl-coa ⇌ NADP+ + adrenyl coenzyme a | endoplasmic reticulum | - | Tecr or Tecrl | -
fatty-acyl-CoA elongase (n-C24:4CoA) | H+ + adrenyl coenzyme a + malonyl-coa → co2 + CoA + 3-oxo-tetracosa-9,12,15,18-all-cis-tetraenoyl-coa | endoplasmic reticulum | - | Elovl1 or Elovl7 or Elovl5 or Elovl4 or Elovl3 or Elovl2 or LOC100763438 | -
Hydroxysteroid 17-Beta Dehydrogenase 2 (n-C24:4CoA) | H+ + NADPH + 3-oxo-tetracosa-9,12,15,18-all-cis-tetraenoyl-coa ⇌ NADP+ + 3(s)-hydroxy-tetracosa-12,15,18,21-all-cis-tetraenoyl-coa | endoplasmic reticulum | - | - | -
Hydroxy-Acyl-CoA Dehydrogenase (n-C24:4CoA) | 3(s)-hydroxy-tetracosa-12,15,18,21-all-cis-tetraenoyl-coa ⇌ h2o + 2-trans-9,12,15,18-all-cis-tetracosapentaenoyl-coa | endoplasmic reticulum | - | Ehhadh | -
Trans-2,3-Enoyl-CoA Reductase (n-C24:4CoA) | H+ + NADPH + 2-trans-9,12,15,18-all-cis-tetracosapentaenoyl-coa ⇌ NADP+ + tetracosatetraenoyl coenzyme a | endoplasmic reticulum | - | Tecr or Tecrl | -
fatty acyl-CoA desaturase (n-C24:4CoA -> n-C24:5CoA) | o2 + 2 H+ + tetracosatetraenoyl coenzyme a + 2 ferrocytochrome b5 → 2 h2o + tetracosapentaenoyl coenzyme a, n-6 + 2 ferricytochrome b5 | endoplasmic reticulum | - | Fads2 or Fads3 | -
Long-Chain-Fatty-Acid- Coenzyme A Ligase | CoA + 6z,9z,12z,15z,18z-tetracosapentaenoic acid + atp c10h12n5o13p3 ⇌ amp c10h12n5o7p + tetracosapentaenoyl coenzyme a, n-6 + diphosphate | endoplasmic reticulum | - | Slc27a2 or Acsl4 or Acsl3 or Acsl1 or Acsl5 or Acsl6 | -
Long-Chain-Fatty-Acid Coenzyme A Ligase | CoA + 9z,12z,15z,18z-tetracosatetraenoic acid + atp c10h12n5o13p3 ⇌ amp c10h12n5o7p + tetracosatetraenoyl coenzyme a + diphosphate | endoplasmic reticulum | - | Acsl4 or Acsbg1 or Acsl3 or Acsbg2 or Slc27a2 or Acsl1 or Acsl6 or Acsl5 | -
RE3175R | H+ + NADPH + 3-oxo-tetracosa-12,15,18,21-all-cis-tetraenoyl-coa ⇌ NADP+ + 3(s)-hydroxy-tetracosa-12,15,18,21-all-cis-tetraenoyl-coa | endoplasmic reticulum | - | Tecr | -
RE3176 | 3(s)-hydroxy-tetracosa-12,15,18,21-all-cis-tetraenoyl-coa ⇌ h2o + trans,cis,cis,cis,cis-2,12,15,18,21-tetracosapentaenoyl-coa | endoplasmic reticulum | - | Ehhadh | -
RE3173 | H+ + NADPH + trans,cis,cis,cis,cis-2,12,15,18,21-tetracosapentaenoyl-coa ⇌ NADP+ + all-cis-12,15,18,21-tetracosatetraenoyl-coa | endoplasmic reticulum | - | Tecr | -
Long-Chain-Fatty-Acid Coenzyme A Ligase | CoA + adrenic acid + atp c10h12n5o13p3 ⇌ amp c10h12n5o7p + adrenyl coenzyme a + diphosphate | endoplasmic reticulum | - | Acsl4 or Acsbg1 or Acsl3 or Acsbg2 or Slc27a2 or Acsl1 or Acsl6 or Acsl5 | -
Long-Chain-Fatty-Acid Coenzyme A Ligase | CoA + 13z-eicosenoic acid + atp c10h12n5o13p3 ⇌ amp c10h12n5o7p + 13z-eicosenoyl coenzyme a + diphosphate | endoplasmic reticulum | - | Acsl4 or Acsbg1 or Acsl3 or Acsbg2 or Slc27a2 or Acsl1 or Acsl6 or Acsl5 | -
Long-Chain-Fatty-Acid Coenzyme A Ligase | CoA + 9z-eicosenoic acid + atp c10h12n5o13p3 ⇌ amp c10h12n5o7p + 9z-eicosenoyl coenzyme a + diphosphate | endoplasmic reticulum | - | Acsl4 or Acsbg1 or Acsl3 or Acsbg2 or Slc27a2 or Acsl1 or Acsl6 or Acsl5 | -
Long-Chain-Fatty-Acid Coenzyme A Ligase | CoA + 8z,11z-eicosadienoic acid + atp c10h12n5o13p3 ⇌ amp c10h12n5o7p + 8z,11z-eicosadienoyl coenzyme a + diphosphate | endoplasmic reticulum | - | Acsl4 or Acsbg1 or Acsl3 or Acsbg2 or Slc27a2 or Acsl1 or Acsl6 or Acsl5 | -
Long-Chain-Fatty-Acid Coenzyme A Ligase | CoA + 5z,8z,11z-eicosatrienoic acid + atp c10h12n5o13p3 ⇌ H+ + amp c10h12n5o7p + 5z,8z,11z-eicosatrienoyl coenzyme a + diphosphate | endoplasmic reticulum | - | Acsl4 or Acsbg1 or Acsl3 or Acsbg2 or Slc27a2 or Acsl1 or Acsl6 or Acsl5 | -
Long-Chain-Fatty-Acid Coenzyme A Ligase | CoA + heneicosanoic acid + atp c10h12n5o13p3 ⇌ amp c10h12n5o7p + heneicosanoyl coenzyme a + diphosphate | endoplasmic reticulum | - | Acsl4 or Acsbg1 or Acsl3 or Acsbg2 or Slc27a2 or Acsl1 or Acsl6 or Acsl5 | -
Long-Chain-Fatty-Acid Coenzyme A Ligase | CoA + 11z-docosenoic acid + atp c10h12n5o13p3 ⇌ amp c10h12n5o7p + 11z-docosenoyl coenzyme a + diphosphate | endoplasmic reticulum | - | Acsl4 or Acsbg1 or Acsl3 or Acsbg2 or Slc27a2 or Acsl1 or Acsl6 or Acsl5 | -
Long-Chain-Fatty-Acid Coenzyme A Ligase | CoA + tricosanoic acid + atp c10h12n5o13p3 ⇌ amp c10h12n5o7p + tricosanoyl coenzyme a + diphosphate | endoplasmic reticulum | - | Acsl4 or Acsbg1 or Acsl3 or Acsbg2 or Slc27a2 or Acsl1 or Acsl6 or Acsl5 | -
Long-Chain-Fatty-Acid Coenzyme A Ligase | CoA + 17z-hexacosenoic acid + atp c10h12n5o13p3 ⇌ amp c10h12n5o7p + 17z-hexacosenoyl coenzyme a + diphosphate | endoplasmic reticulum | - | Acsl4 or Acsbg1 or Acsl3 or Acsbg2 or Slc27a2 or Acsl1 or Acsl6 or Acsl5 | -
Long-Chain-Fatty-Acid Coenzyme A Ligase | CoA + stearidonic acid c18:4, n-3 + atp c10h12n5o13p3 ⇌ amp c10h12n5o7p + stearidonyl coenzyme a + diphosphate | endoplasmic reticulum | - | Acsl4 or Acsbg1 or Acsl3 or Acsbg2 or Slc27a2 or Acsl1 or Acsl6 or Acsl5 | -
fatty-acyl-CoA elongase (n-C20:4CoA) | H+ + stearidonyl coenzyme a + malonyl-coa → co2 + CoA + 3-oxo-eicosa-8,11,14,17-all-cis-tetraenoyl-coa | endoplasmic reticulum | - | Elovl5 | -
Hydroxysteroid 17-Beta Dehydrogenase 2 (n-C20:4CoA) | H+ + NADPH + 3-oxo-eicosa-8,11,14,17-all-cis-tetraenoyl-coa ⇌ NADP+ + 3(s)-hydroxy-all-cis-8,11,14,17-eicosatetraenoyl-coa | endoplasmic reticulum | - | Hsd17b12 | -
Hydroxy-Acyl-CoA Dehydrogenase (n-C20:4CoA) | 3(s)-hydroxy-all-cis-8,11,14,17-eicosatetraenoyl-coa ⇌ h2o + eicosa-2e,8z,11z,14z,17z-pentaenoyl-coa | endoplasmic reticulum | - | Hacd3 or Hacd2 or Hacd1 or Hacd4 | -
RE3106R | H+ + NADPH + eicosa-2e,8z,11z,14z,17z-pentaenoyl-coa ⇌ NADP+ + eicosatetranoyl coenzyme a | endoplasmic reticulum | - | Tecr | -
Long-Chain-Fatty-Acid Coenzyme A Ligase | CoA + omega-3-arachidonic acid + atp c10h12n5o13p3 ⇌ amp c10h12n5o7p + eicosatetranoyl coenzyme a + diphosphate | endoplasmic reticulum | - | Acsl4 or Acsbg1 or Acsl3 or Acsbg2 or Slc27a2 or Acsl1 or Acsl6 or Acsl5 | -
RE3170R | H+ + eicosatetranoyl coenzyme a + malonyl-coa → co2 + CoA + 3-oxo-docosa-10,13,16,19-all-cis-tetraenoyl coenzyme a | endoplasmic reticulum | - | Elovl1 or Elovl2 or Elovl3 or Elovl4 or Elovl5 or LOC100763438 or Elovl7 | -
RE3171R | H+ + NADPH + 3-oxo-docosa-10,13,16,19-all-cis-tetraenoyl coenzyme a ⇌ NADP+ + 3(s)-hydroxy-docosa-10,13,16,19-all-cis-tetraenoyl coenzyme a | endoplasmic reticulum | - | Tecr | -
RE3172R | 3(s)-hydroxy-docosa-10,13,16,19-all-cis-tetraenoyl coenzyme a ⇌ h2o + trans,cis,cis,cis,cis-2,10,13,16,19-docosapentaenoyl coenzyme a | endoplasmic reticulum | - | Ehhadh | -
RE3169R | H+ + NADPH + trans,cis,cis,cis,cis-2,10,13,16,19-docosapentaenoyl coenzyme a ⇌ NADP+ + 10z,13z,16z,19z-docosatetraenoyl coenzyme a | endoplasmic reticulum | - | Tecr | -
RE3174R | H+ + 10z,13z,16z,19z-docosatetraenoyl coenzyme a + malonyl-coa → co2 + CoA + 3-oxo-tetracosa-12,15,18,21-all-cis-tetraenoyl-coa | endoplasmic reticulum | - | Elovl1 or Elovl2 or Elovl3 or Elovl4 or Elovl5 or LOC100763438 or Elovl7 | -
Long-Chain-Fatty-Acid Coenzyme A Ligase | CoA + docosapentaenoic acid + atp c10h12n5o13p3 ⇌ amp c10h12n5o7p + clupanodonyl coa + diphosphate | endoplasmic reticulum | - | Acsl4 or Acsbg1 or Acsl3 or Acsbg2 or Slc27a2 or Acsl1 or Acsl6 or Acsl5 | -
fatty-acyl-CoA elongase (n-C24:5CoA) | H+ + clupanodonyl coa + malonyl-coa → co2 + CoA + 3-oxo-(9z,12z,15z,18z,21z)-tetracosapentaenoyl-coa | endoplasmic reticulum | - | Elovl2 | -
Hydroxysteroid 17-Beta Dehydrogenase 2 (n-C24:5CoA) | H+ + NADPH + 3-oxo-(9z,12z,15z,18z,21z)-tetracosapentaenoyl-coa ⇌ NADP+ + 3r-hydroxy-(9z,12z,15z,18z,21z)-tetracosapentaenoyl-coa | endoplasmic reticulum | - | Hsd17b12 | -
Hydroxy-Acyl-CoA Dehydrogenase (n-C24:5CoA) | 3r-hydroxy-(9z,12z,15z,18z,21z)-tetracosapentaenoyl-coa ⇌ h2o + (2e,9z,12z,15z,18z,21z)-tetracosahexaenoyl-coa | endoplasmic reticulum | - | Hacd3 or Hacd2 or Hacd1 or Hacd4 | -
Trans-2,3-Enoyl-CoA Reductase (n-C24:5CoA) | H+ + NADPH + (2e,9z,12z,15z,18z,21z)-tetracosahexaenoyl-coa ⇌ NADP+ + tetracosapentaenoyl coenzyme a, n-3 | endoplasmic reticulum | - | Tecr or Tecrl | -
fatty acyl-CoA desaturase (n-C24:5CoA -> n-C24:6CoA) | o2 + 2 H+ + tetracosapentaenoyl coenzyme a, n-3 + 2 ferrocytochrome b5 → 2 h2o + tetracosahexaenoyl coenzyme a + 2 ferricytochrome b5 | endoplasmic reticulum | - | Fads2 or Fads3 | -
Long-Chain-Fatty-Acid- Coenzyme A Ligase | CoA + 6z,9z,12z,15z,18z,21z-tetracosahexaenoic acid + atp c10h12n5o13p3 ⇌ amp c10h12n5o7p + tetracosahexaenoyl coenzyme a + diphosphate | endoplasmic reticulum | - | Slc27a2 or Acsl4 or Acsl3 or Acsl1 or Acsl5 or Acsl6 | -
Long-Chain-Fatty-Acid Coenzyme A Ligase | CoA + 9z,12z,15z,18z,21z-tetracosapentaenoic acid + atp c10h12n5o13p3 ⇌ amp c10h12n5o7p + tetracosapentaenoyl coenzyme a, n-3 + diphosphate | endoplasmic reticulum | - | Acsl4 or Acsbg1 or Acsl3 or Acsbg2 or Slc27a2 or Acsl1 or Acsl6 or Acsl5 | -
RE3119R | H+ + NADPH + 2-trans-7,10,13,16,19-all-cis-docosahexaenoyl-coa ⇌ NADP+ + clupanodonyl coa | endoplasmic reticulum | - | Tecr | -
Long-Chain-Fatty-Acid Coenzyme A Ligase | CoA + cervonic acid, c22:6 n-3 + atp c10h12n5o13p3 ⇌ amp c10h12n5o7p + cervonyl coenzyme a + diphosphate | endoplasmic reticulum | - | Acsl4 or Acsbg1 or Acsl3 or Acsbg2 or Slc27a2 or Acsl1 or Acsl6 or Acsl5 | -
Long-Chain-Fatty-Acid Coenzyme A Ligase | CoA + 11z,14z,17z-eicosatrienoic acid + atp c10h12n5o13p3 ⇌ amp c10h12n5o7p + 11z,14z,17z-eicosatrienoyl coenzyme a + diphosphate | endoplasmic reticulum | - | Acsl4 or Acsbg1 or Acsl3 or Acsbg2 or Slc27a2 or Acsl1 or Acsl6 or Acsl5 | -
Long-Chain-Fatty-Acid Coenzyme A Ligase | CoA + 13z,16z,19z-docosatrienoic acid + atp c10h12n5o13p3 ⇌ amp c10h12n5o7p + 13z,16z,19z-docosatrienoyl coenzyme a + diphosphate | endoplasmic reticulum | - | Acsl4 or Acsbg1 or Acsl3 or Acsbg2 or Slc27a2 or Acsl1 or Acsl6 or Acsl5 | -
Long-Chain-Fatty-Acid Coenzyme A Ligase | CoA + dihomo-gamma-linolenic acid (n-6) + atp c10h12n5o13p3 ⇌ amp c10h12n5o7p + dihomo-gamma-linolenyl coenzyme a + diphosphate | endoplasmic reticulum | - | Acsl4 or Acsbg1 or Acsl3 or Acsbg2 or Slc27a2 or Acsl1 or Acsl6 or Acsl5 | -
RE3104 | H+ + NADPH + (2E,8Z,11Z,14Z)-icosatetraenoyl-CoA(4-) ⇌ NADP+ + dihomo-gamma-linolenyl coenzyme a | endoplasmic reticulum | - | Tecr | -
RE3165R | H+ + dihomo-gamma-linolenyl coenzyme a + malonyl-coa → co2 + CoA + 3-oxo-docosa-cis,cis,cis-10,13,16-trienoyl coenzyme a | endoplasmic reticulum | - | Elovl1 or Elovl2 or Elovl3 or Elovl4 or Elovl5 or LOC100763438 or Elovl7 | -
RE3166R | H+ + NADPH + 3-oxo-docosa-cis,cis,cis-10,13,16-trienoyl coenzyme a ⇌ NADP+ + 3(s)-hydroxy-10,13,16-all-cis-docosatrienoyl coenzyme a | endoplasmic reticulum | - | Tecr | -
RE3167R | 3(s)-hydroxy-10,13,16-all-cis-docosatrienoyl coenzyme a ⇌ h2o + trans,cis,cis,cis-2,10,13,16-docosatetraenoyl coenzyme a | endoplasmic reticulum | - | Ehhadh | -
RE3168R | H+ + NADPH + trans,cis,cis,cis-2,10,13,16-docosatetraenoyl coenzyme a ⇌ NADP+ + 10z,13z,16z-docosatrienoyl coenzyme a | endoplasmic reticulum | - | Tecr | -
Long-Chain-Fatty-Acid Coenzyme A Ligase | CoA + (4z,7z,10z,13z,16z)-docosa-4,7,10,13,16-pentaenoic acid + atp c10h12n5o13p3 ⇌ amp c10h12n5o7p + docosa-4,7,10,13,16-pentaenoyl coenzyme a + diphosphate | endoplasmic reticulum | - | Acsl4 or Acsbg1 or Acsl3 or Acsbg2 or Slc27a2 or Acsl1 or Acsl6 or Acsl5 | -
Long-Chain-Fatty-Acid Coenzyme A Ligase | CoA + 11z,14z-eicosadienoic acid + atp c10h12n5o13p3 ⇌ amp c10h12n5o7p + (11z,14z)-icosadienoyl coenzyme a + diphosphate | endoplasmic reticulum | - | Acsl4 or Acsbg1 or Acsl3 or Acsbg2 or Slc27a2 or Acsl1 or Acsl6 or Acsl5 | -
RE3164R | H+ + NADPH + trans,cis,cis-2,11,14-eicosatrienoyl coenzyme a ⇌ NADP+ + (11z,14z)-icosadienoyl coenzyme a | endoplasmic reticulum | - | Tecr | -
Long-Chain-Fatty-Acid Coenzyme A Ligase | CoA + 13z,16z-docosadienoic acid + atp c10h12n5o13p3 ⇌ amp c10h12n5o7p + 13z,16z-docosadienoyl coenzyme a + diphosphate | endoplasmic reticulum | - | Acsl4 or Acsbg1 or Acsl3 or Acsbg2 or Slc27a2 or Acsl1 or Acsl6 or Acsl5 | -
Acyl Coenzyme A Oxidase | o2 + hexacosanoyl coa n c260coa c47h82n7o17p3s → hydrogen peroxide + (2e)-hexacosenoyl coenzyme a | peroxisome | - | Acox3 or Acox1 | -
Enoyl Coenzyme A Hydratase | h2o + (2e)-hexacosenoyl coenzyme a → 3-hydroxyhexacosanoyl coenzyme a | peroxisome | - | Ehhadh | -
3-Hydroxyacyl Coenzyme A Dehydrogenase | NAD+ + 3-hydroxyhexacosanoyl coenzyme a → H+ + NADH + 3 oxohexacosyl coa c47h80n7o18p3s | peroxisome | - | Ehhadh or Hsd17b4 | -
acetyl-CoA acyltransferase (tetracosanoyl-CoA), peroxisomal | CoA + 3 oxohexacosyl coa c47h80n7o18p3s → acetyl-coa + Lignoceroyl coenzyme A | peroxisome | - | LOC100754813 or LOC100753943 | -
Medium-Chain Acyl Coenzyme A Dehydrogenase | FAD + docosanoyl coenzyme a → FADH2 + (2e)-docosenoyl coenzyme a | mitochondrion | - | Acadvl or Acadl or Acadm or Acad9 | -
Enoyl Coenzyme A Hydratase | h2o + (2e)-docosenoyl coenzyme a → 3-hydroxydocosanoyl coenzyme a | mitochondrion | - | Hadha or Echs1 | -
3-Hydroxyacyl Coenzyme A Dehydrogenase | NAD+ + 3-hydroxydocosanoyl coenzyme a → H+ + NADH + 3-oxodocosanoyl coenzyme a | mitochondrion | - | Hsd17b10 or Hadha or Hadh | -
Acetyl Coenzyme A C-Acyltransferase | CoA + 3-oxodocosanoyl coenzyme a → acetyl-coa + arachidyl coenzyme a | mitochondrion | - | Hadha or Hadhb or Acaa2 | -
Medium-Chain Acyl Coenzyme A Dehydrogenase | FAD + heneicosanoyl coenzyme a → FADH2 + (2e)-heneicosenoyl coenzyme a | mitochondrion | - | Acadvl or Acadl or Acadm or Acad9 | -
Enoyl Coenzyme A Hydratase | h2o + (2e)-heneicosenoyl coenzyme a → 3-hydroxyheneicosanoyl coenzyme a | mitochondrion | - | Hadha or Echs1 | -
3-Hydroxyacyl Coenzyme A Dehydrogenase | NAD+ + 3-hydroxyheneicosanoyl coenzyme a → H+ + NADH + 3-oxoheneicosanoyl coenzyme a | mitochondrion | - | Hsd17b10 or Hadha or Hadh | -
Acetyl Coenzyme A C-Acyltransferase | CoA + 3-oxoheneicosanoyl coenzyme a → acetyl-coa + nonadecanoyl coenzyme a | mitochondrion | - | Hadha or Hadhb or Acaa2 | -
Medium-Chain Acyl Coenzyme A Dehydrogenase | FAD + nonadecanoyl coenzyme a → FADH2 + (2e)-nonadecenoyl coenzyme a | mitochondrion | - | Acadvl or Acadl or Acadm or Acad9 | -
Enoyl Coenzyme A Hydratase | h2o + (2e)-nonadecenoyl coenzyme a → 3-hydroxynonadecanoyl coenzyme a | mitochondrion | - | Hadha or Echs1 | -
3-Hydroxyacyl Coenzyme A Dehydrogenase | NAD+ + 3-hydroxynonadecanoyl coenzyme a → H+ + NADH + 3-oxononadecanoyl coenzyme a | mitochondrion | - | Hsd17b10 or Hadha or Hadh | -
Acetyl Coenzyme A C-Acyltransferase | CoA + 3-oxononadecanoyl coenzyme a → acetyl-coa + heptadecanoyl coa | mitochondrion | - | Hadha or Hadhb or Acaa2 | -
Medium-Chain Acyl Coenzyme A Dehydrogenase | FAD + Docosenoyl-CoA → FADH2 + trans,cis-2,13-docosadienoyl coenzyme a | mitochondrion | - | Acadvl or Acadl or Acadm or Acad9 | -
Enoyl Coenzyme A Hydratase | h2o + trans,cis-2,13-docosadienoyl coenzyme a → 3(s)-hydroxy-13cis-docosenoyl coenzyme a | mitochondrion | - | Hadha or Echs1 | -
3-Hydroxyacyl Coenzyme A Dehydrogenase | NAD+ + 3(s)-hydroxy-13cis-docosenoyl coenzyme a → H+ + NADH + 3-oxo-13cis-docosenoyl-coa | mitochondrion | - | Hsd17b10 or Hadha or Hadh | -
Acetyl Coenzyme A C-Acyltransferase | CoA + 3-oxo-13cis-docosenoyl-coa → acetyl-coa + 11z-eicosenoyl coenzyme a | mitochondrion | - | Hadha or Hadhb or Acaa2 | -
Medium-Chain Acyl Coenzyme A Dehydrogenase | FAD + 11z-eicosenoyl coenzyme a → FADH2 + trans,cis-2,11-eicosadienoyl coenzyme a | mitochondrion | - | Acadvl or Acadl or Acadm or Acad9 | -
Enoyl Coenzyme A Hydratase | h2o + trans,cis-2,11-eicosadienoyl coenzyme a → 3(s)-hydroxy-11-cis-eicosenoyl coenzyme a | mitochondrion | - | Hadha or Echs1 | -

Subsystem: FATTY ACID METABOLISM